AGORA2 Bacillus cereus 03BB108: Pentose phosphate pathway
Organism: Bacillus cereus 03BB108
24 reactions and 47 genes.

1. Deoxyribokinase, EC 2.7.1.15
   ATP + 2-deoxy-D-ribose → 2-deoxy-D-ribose 5-phosphate(2-) + ADP + H+  (cytosol)
   Genes: AK40_RS28015 or WP_001132847.1

2. 2-Deoxy-D-ribose-5-phosphate acetaldehyde-lyase, EC 4.1.2.4
   2-deoxy-D-ribose 5-phosphate(2-) ⇌ Acetaldehyde + Glyceraldehyde 3-phosphate  (cytosol)
   Genes: AK40_RS06335

3. Transaldolase, EC 2.2.1.2
   Glyceraldehyde 3-phosphate + Sedoheptulose 7-phosphate ⇌ D-Erythrose 4-phosphate + D-Fructose 6-phosphate  (cytosol)
   Genes: (AK40_RS28040 or WP_000667676.1 or AK40_RS13785 or WP_000667661.1) or (WP_000816361.1 or WP_000095860.1 or WP_001995415.1)

4. Sedoheptulose 1,7-bisphosphate D-glyceraldehyde-3-phosphate-lyase, EC 4.1.2.13
   Sedoheptulose 1,7-bisphosphate ⇌ Dihydroxyacetone phosphate + D-Erythrose 4-phosphate  (cytosol)
   Genes: AK40_RS23750

5. Transketolase, EC 2.2.1.1
   D-Erythrose 4-phosphate + D-xylulose 5-phosphate(2-) ⇌ D-Fructose 6-phosphate + Glyceraldehyde 3-phosphate  (cytosol)
   Genes: AK40_RS15220 or AK40_RS13795 or WP_000019778.1 or WP_001994241.1

6. D-xylulose-5-phosphate:thiamin diphosphate glycolaldehydetransferase
   H+ + Thiamine diphosphate + D-xylulose 5-phosphate(2-) ⇌ alpha,beta-Dihydroxyethyl-ThDP + Glyceraldehyde 3-phosphate  (cytosol)
   Genes: WP_000366447.1

7. Transketolase, EC 2.2.1.1
   alpha-D-Ribose 5-phosphate + D-xylulose 5-phosphate(2-) ⇌ Glyceraldehyde 3-phosphate + Sedoheptulose 7-phosphate  (cytosol)
   Genes: WP_000019778.1 or AK40_RS15220 or AK40_RS13795 or WP_001994241.1

8. ATPSedoheptulose 7-phosphate 1-phosphotransferase, EC 2.7.1.11
   ATP + Sedoheptulose 7-phosphate → ADP + H+ + Sedoheptulose 1,7-bisphosphate  (cytosol)
   Genes: AK40_RS19900 or (AK40_RS24725 or AK40_RS24730 or WP_000148225.1)

9. 2-Deoxy-D-Ribose 1-Phosphate 1, 5-Phosphomutase Ec:5.4.2.7
   2-Deoxy-D-ribose 1-phosphate ⇌ 2-deoxy-D-ribose 5-phosphate(2-)  (cytosol)
   Genes: (AK40_RS17270 or WP_001046067.1) or (AK40_RS08365 or WP_000902136.1)

10. beta-D-Glucose-6-phosphateNADP+ 1-oxoreductase, EC 1.1.1.49
   beta-D-glucose 6-phosphate + NADP+ ⇌ 6-phospho-D-glucono-1,5-lactone + H+ + NADPH  (cytosol)
   Genes: AK40_RS13800 or WP_001994216.1

11. 6-Phosphogluconolactonase, EC 3.1.1.31
   6-phospho-D-glucono-1,5-lactone + H2O → 6-Phospho-D-gluconate + H+  (cytosol)
   Genes: AK40_RS13770

12. Phosphogluconate Dehydrogenase, EC 1.1.1.351, 1.1.1.44
   6-Phospho-D-gluconate + NADP+ → CO2 + NADPH + D-ribulose 5-phosphate(2-)  (cytosol)
   Genes: AK40_RS25565 or AK40_RS13790

13. Ribulose 5-Phosphate 3-Epimerase, EC 5.1.3.1
   D-ribulose 5-phosphate(2-) ⇌ D-xylulose 5-phosphate(2-)  (cytosol)
   Genes: (WP_000589966.1 or AK40_RS16085) or (AK40_RS30820 or WP_000864162.1)

14. Ribose-5-Phosphate Isomerase, EC 5.3.1.6
   alpha-D-Ribose 5-phosphate ⇌ D-ribulose 5-phosphate(2-)  (cytosol)
   Genes: AK40_RS10775 or AK40_RS23665 or (WP_000364536.1 or WP_000869544.1)

15. phosphogluconate dehydrogenase, NAD-dependent
   6-Phospho-D-gluconate + NAD+ → CO2 + NADH + D-ribulose 5-phosphate(2-)  (cytosol)
   Genes: AK40_RS25565 or AK40_RS13790

16. glucose 6-phosphate dehydrogenase
   D-Glucose 6-phosphate + NADP+ → 6-phospho-D-glucono-1,5-lactone + H+ + NADPH  (cytosol)
   Genes: AK40_RS13800 or WP_001994216.1

17. beta-D-Glucose:NAD+ 1-oxoreductase, EC 1.1.1.47
   beta D-glucose + NAD+ ⇌ Gluconolactone + H+ + NADH  (cytosol)
   Genes: (AK40_RS20565 or AK40_RS16750) or (AK40_RS16750 or AK40_RS20565)

18. D-Glucono-1,5-lactone lactonohydrolase, EC 3.1.1.17
   Gluconolactone + H2O ⇌ D-gluconate + H+  (cytosol)
   Genes: AK40_RS09835

19. gluconokinase, EC 2.7.1.12
   ATP + D-gluconate → 6-Phospho-D-gluconate + ADP + H+  (cytosol)
   Genes: (AK40_RS08240 or AK40_RS25555 or AK40_RS13775) or (AK40_RS13775 or AK40_RS25555 or AK40_RS08240)

20. beta-D-Glucose:NADP+ 1-oxoreductase, EC 1.1.1.47
   beta D-glucose + NADP+ ⇌ Gluconolactone + H+ + NADPH  (cytosol)
   Genes: (AK40_RS16750 or AK40_RS20565) or (AK40_RS16750 or AK40_RS20565)

21. Phosphopentomutase, EC 5.4.2.-, 5.4.2.2, 5.4.2.7
   alpha-D-Ribose 1-phosphate ⇌ alpha-D-Ribose 5-phosphate  (cytosol)
   Genes: (AK40_RS17270 or WP_001046067.1) or (WP_000902136.1 or AK40_RS08365)

22. Phosphoribosylpyrophosphate Synthetase, EC 2.7.6.1
   ATP + alpha-D-Ribose 5-phosphate ⇌ AMP + H+ + 5-Phospho-alpha-D-ribose 1-diphosphate  (cytosol)
   Genes: WP_000107420.1 or AK40_RS24910

23. Ribokinase, EC 2.7.1.15
   ATP + D-ribose → ADP + H+ + alpha-D-Ribose 5-phosphate  (cytosol)
   Genes: WP_001132847.1 or AK40_RS28015

24. D-Ribulokinase, EC 2.7.1.47
   ATP + D-ribulose → ADP + H+ + D-ribulose 5-phosphate(2-)  (cytosol)
   Genes: AK40_RS26775 or WP_001056087.1